A KEGG organism pathway
Organism: Halobacterium noricense (Prokaryotes > Archaea > Methanobacteriota > Halobacterium) (part 5 of 5)
Derived from the reference map by orthology, which does not show that the pathway is active here.

Further reactions:
* D-Fructose 1-phosphate <=> D-Fructose 1,6-bisphosphate. ATP + D-Fructose 1-phosphate <=> ADP + D-Fructose 1,6-bisphosphate (R13203, EC 2.7.1.56). Catalysed by 1-phosphofructokinase: LT974_09790.
* D-Fructose <=> D-Fructose 1-phosphate. Protein N(pi)-phospho-L-histidine + D-Fructose <=> Protein histidine + D-Fructose 1-phosphate (R03232, EC 2.7.1.202). Catalysed by fructose PTS system EIIA component: LT974_09780; fructose PTS system EIIB component: LT974_09765; fructose PTS system EIIBC or EIIC component: LT974_09785.
* beta-D-Glucose <=> beta-D-Glucose 6-phosphate. ATP + beta-D-Glucose <=> ADP + beta-D-Glucose 6-phosphate (R01600, EC 2.7.1.2). Catalysed by glucokinase: LT974_00835.
* CMP <=> Cytidine. CMP + H2O <=> Cytidine + Orthophosphate (R00511, EC 3.1.3.5). Catalysed by 5'/3'-nucleotidase: surE.
* Cytidine <=> Uridine. Cytidine + H2O <=> Uridine + Ammonia (R01878, EC 3.5.4.5). Catalysed by cytidine deaminase: cdd (LT974_04965).
* CMP <=> Cytidine. ATP + Cytidine <=> ADP + CMP (R00513, EC 2.7.1.48). Catalysed by uridine kinase: udk (LT974_09475).
* CMP <=> Cytidine. UTP + Cytidine <=> UDP + CMP (R00516). Catalysed by uridine kinase: udk.
* CMP <=> Cytidine. GTP + Cytidine <=> GDP + CMP (R00517, EC 2.7.1.48). Catalysed by uridine kinase: udk.
* CMP <=> Cytidine. dATP + Cytidine <=> dADP + CMP (R01548). Catalysed by uridine kinase: udk.
* CMP <=> Cytidine. dGTP + Cytidine <=> dGDP + CMP (R02091). Catalysed by uridine kinase: udk.
* CMP <=> Cytidine. dCTP + Cytidine <=> dCDP + CMP (R02371). Catalysed by uridine kinase: udk.
* CMP <=> Cytidine. dUTP + Cytidine <=> dUDP + CMP (R02372). Catalysed by uridine kinase: udk.
* CDP <=> CMP. ATP + CMP <=> ADP + CDP (R00512, EC 2.7.4.25). Catalysed by CMP/dCMP kinase: LT974_12025.
* dCTP <=> dUTP. dCTP + H2O <=> dUTP + Ammonia (R02325, EC 3.5.4.13). Catalysed by dCTP deaminase: dcd (LT974_02035).
* dUDP <=> dUMP. ATP + dUMP <=> ADP + dUDP (R02098, EC 2.7.4.9). Catalysed by dTMP kinase: tmk.
* (S)-5-Amino-3-oxohexanoic acid <=> L-3-Aminobutyryl-CoA. (S)-5-Amino-3-oxohexanoic acid + Acetyl-CoA <=> L-3-Aminobutyryl-CoA + Acetoacetate (R10564, EC 2.3.1.247). Catalysed by 3-keto-5-aminohexanoate cleavage enzyme: LT974_14100.
* L-Serine <=> 5,10-Methylenetetrahydromethanopterin. L-Serine + 5,6,7,8-Tetrahydromethanopterin <=> 5,10-Methylenetetrahydromethanopterin + Glycine + H2O (R09099, EC 2.1.2.1). Catalysed by glycine hydroxymethyltransferase: LT974_10115.
* Protoporphyrin <=> Magnesium protoporphyrin. ATP + Protoporphyrin + Magnesium cation + H2O <=> ADP + Orthophosphate + Magnesium protoporphyrin + 2 H+ (R03877, EC 6.6.1.1). Catalysed by magnesium chelatase subunit D: LT974_11295.
* Heme <=> Heme O. Heme + H2O + trans,trans-Farnesyl diphosphate <=> Heme O + Diphosphate (R07411, EC 2.5.1.141). Catalysed by heme o synthase: cyoE (LT974_03190).
* Heme O <=> Heme A. Heme O + H2O + 2 Acceptor <=> Heme A + 2 Reduced acceptor (R07412, EC 1.17.99.9). Catalysed by heme a synthase: LT974_11515.
* Hydroxyproline <=> L-1-Pyrroline-3-hydroxy-5-carboxylate. Hydroxyproline + NAD+ <=> L-1-Pyrroline-3-hydroxy-5-carboxylate + NADH + H+ (R03291, EC 1.5.1.2). Catalysed by pyrroline-5-carboxylate reductase: proC.
* Hydroxyproline <=> L-1-Pyrroline-3-hydroxy-5-carboxylate. Hydroxyproline + NADP+ <=> L-1-Pyrroline-3-hydroxy-5-carboxylate + NADPH + H+ (R03293, EC 1.5.1.2). Catalysed by pyrroline-5-carboxylate reductase: proC.
* alpha-D-Ribose 1-phosphate <=> D-Ribose 5-phosphate (R01057, EC 5.4.2.2, 5.4.2.7). Catalysed by phosphomannomutase / phosphoglucomutase: glmM; phosphopentomutase: LT974_04940.
* UMP <=> Uridine. UMP + H2O <=> Uridine + Orthophosphate (R00963, EC 3.1.3.5). Catalysed by 5'/3'-nucleotidase: surE.
* UMP <=> Uracil. UMP + Diphosphate <=> Uracil + 5-Phospho-alpha-D-ribose 1-diphosphate (R00966, EC 2.4.2.9). Catalysed by uracil phosphoribosyltransferase: upp (LT974_14350).
* UMP <=> Uridine. UTP + Uridine <=> UDP + UMP (R00967). Catalysed by uridine kinase: udk.
* UMP <=> Uridine. GTP + Uridine <=> GDP + UMP (R00968, EC 2.7.1.48). Catalysed by uridine kinase: udk.
* UMP <=> Uridine. ITP + Uridine <=> IDP + UMP (R00970). Catalysed by uridine kinase: udk.
* UMP <=> Uridine. dGTP + Uridine <=> dGDP + UMP (R01880). Catalysed by uridine kinase: udk.
* UMP <=> Uridine. dTTP + Uridine <=> dTDP + UMP (R02097). Catalysed by uridine kinase: udk.
* UMP <=> Uridine. dCTP + Uridine <=> dCDP + UMP (R02327). Catalysed by uridine kinase: udk.
* UMP <=> Uridine. dUTP + Uridine <=> dUDP + UMP (R02332). Catalysed by uridine kinase: udk.
* Riboflavin <=> FMN. CTP + Riboflavin <=> CDP + FMN (R08574, EC 2.7.1.161). Catalysed by riboflavin kinase, archaea type: LT974_13885.
* Thiamin diphosphate <=> Thiamin triphosphate. Thiamin diphosphate + ADP <=> Thiamin triphosphate + AMP (R11319, EC 2.7.4.3). Catalysed by adenylate kinase: LT974_12015.
* Inositol 1-phosphate <=> myo-Inositol. Inositol 1-phosphate + H2O <=> myo-Inositol + Orthophosphate (R01185, EC 3.1.3.25). Catalysed by myo-inositol-1(or 4)-monophosphatase: LT974_10145.
* Cellobiose <=> D-Glucose. Cellobiose + H2O <=> 2 D-Glucose (R00306, EC 3.2.1.21). Catalysed by beta-glucosidase: LT974_07460, LT974_07645.
* Cellodextrin <=> Cellobiose. Cellodextrin + (n-2) H2O <=> (n-2) D-Glucose + Cellobiose (R02887, EC 3.2.1.21). Catalysed by beta-glucosidase: LT974_07460, LT974_07645.
* beta-D-Glucoside <=> D-Glucose. beta-D-Glucoside + H2O <=> D-Glucose + ROH (R03527, EC 3.2.1.21). Catalysed by beta-glucosidase: LT974_07460, LT974_07645.
* D-Glucuronolactone <=> D-Glucarate. D-Glucuronolactone + NAD+ + 2 H2O <=> D-Glucarate + NADH + H+ (R02957, EC 1.2.1.3). Catalysed by aldehyde dehydrogenase (NAD+): LT974_04235, LT974_08660, LT974_08835.
* O-Succinyl-L-homoserine <=> 2-Oxobutanoate. O-Succinyl-L-homoserine + H2O <=> 2-Oxobutanoate + Succinate + Ammonia (R00999, EC 2.5.1.48). Catalysed by cystathionine gamma-synthase: LT974_09225.
* O-Succinyl-L-homoserine <=> L-Homocysteine. O-Succinyl-L-homoserine + Hydrogen sulfide <=> L-Homocysteine + Succinate (R01288, EC 2.5.1.48). Catalysed by cystathionine gamma-synthase: LT974_09225.
* Adenosyl cobyrinate hexaamide <=> Adenosyl cobinamide. Adenosyl cobyrinate hexaamide + (R)-1-Aminopropan-2-ol <=> Adenosyl cobinamide + H2O (R05226, EC 3.5.1.90). Catalysed by adenosylcobinamide hydrolase: LT974_11365.
* Indole-3-acetaldehyde <=> Indole-3-acetate. Indole-3-acetaldehyde + NAD+ + H2O <=> Indole-3-acetate + NADH + H+ (R02678, EC 1.2.1.3). Catalysed by aldehyde dehydrogenase (NAD+): LT974_04235, LT974_08660, LT974_08835.
* (Indol-3-yl)acetamide <=> Indole-3-acetate. (Indol-3-yl)acetamide + H2O <=> Indole-3-acetate + Ammonia (R03096, EC 3.5.1.4). Catalysed by amidase: LT974_08175.
* 4-Hydroxybenzoyl-CoA <=> 4-Hydroxybenzoate. 4-Hydroxybenzoyl-CoA + H2O <=> 4-Hydroxybenzoate + CoA (R01301, EC 3.1.2.23). Catalysed by 4-hydroxybenzoyl-CoA thioesterase: LT974_08720.
* 3-Hydroxyanthranilate <=> Cinnavalininate. 2 3-Hydroxyanthranilate + 4 Oxygen <=> Cinnavalininate + 2 Superoxide + 2 Hydrogen peroxide + 2 H+ (R02670, EC 1.11.1.21). Catalysed by catalase-peroxidase: katG.
* Nicotinate D-ribonucleotide <=> Nicotinate. Nicotinate D-ribonucleotide + Diphosphate + ADP + Orthophosphate <=> Nicotinate + 5-Phospho-alpha-D-ribose 1-diphosphate + ATP + H2O + H+ (R01724, EC 6.3.4.21). Catalysed by nicotinate phosphoribosyltransferase: LT974_14950.
* Nicotinate D-ribonucleotide <=> Nicotinate D-ribonucleoside. Nicotinate D-ribonucleotide + H2O <=> Nicotinate D-ribonucleoside + Orthophosphate (R03346, EC 3.1.3.5). Catalysed by 5'/3'-nucleotidase: surE.
* NAD+ <=> NADP+. ATP + NAD+ <=> ADP + NADP+ (R00104, EC 2.7.1.23). Catalysed by NAD+ kinase: LT974_03675, LT974_12940.
* dGDP <=> dGTP. dGTP + Pyruvate <=> dGDP + Phosphoenolpyruvate (R01858, EC 2.7.1.40). Catalysed by pyruvate kinase: pyk.
* dCDP <=> dCMP. ATP + dCMP <=> ADP + dCDP (R01665, EC 2.7.4.25). Catalysed by CMP/dCMP kinase: LT974_12025.
* L-Alanine <=> Pyruvate. L-Alanine + NAD+ + H2O <=> Pyruvate + Ammonia + NADH + H+ (R00396, EC 1.4.1.1). Catalysed by alanine dehydrogenase: LT974_00610.
* 2,3-Dihydroxytoluene <=> 2-Hydroxy-6-keto-2,4-heptadienoate. 2,3-Dihydroxytoluene + Oxygen <=> 2-Hydroxy-6-keto-2,4-heptadienoate (R04089, EC 1.13.11.2). Catalysed by catechol 2,3-dioxygenase: LT974_01970.
* Formate <=> CO2. Formate + NAD+ <=> H+ + CO2 + NADH (R00519, EC 1.17.1.9). Catalysed by formate dehydrogenase major subunit: LT974_04355; formate dehydrogenase iron-sulfur subunit: LT974_04350.
* Formate <=> CO2. Formate + Coenzyme F420 <=> CO2 + Reduced coenzyme F420 (R10797, EC 1.17.98.3). Catalysed by formate dehydrogenase (coenzyme F420) alpha subunit: fdhF.
* 4-Guanidinobutanamide <=> 4-Guanidinobutanoate. 4-Guanidinobutanamide + H2O <=> 4-Guanidinobutanoate + Ammonia (R03180, EC 3.5.1.4). Catalysed by amidase: LT974_08175.
* Indole <=> L-Tryptophan. L-Serine + Indole <=> L-Tryptophan + H2O (R00674, EC 4.2.1.20). Catalysed by tryptophan synthase alpha chain: trpA; tryptophan synthase beta chain: trpB.
* D-Glucono-1,5-lactone <=> D-Glucose. D-Glucose + Quinone <=> D-Glucono-1,5-lactone + Hydroquinone (R00305, EC 1.1.5.9). Catalysed by glucose dehydrogenase: LT974_06130.
* D-Glucono-1,5-lactone <=> beta-D-Glucose. beta-D-Glucose + NAD+ <=> D-Glucono-1,5-lactone + NADH + H+ (R01520, EC 1.1.1.47). Catalysed by glucose 1-dehydrogenase: LT974_10405.
* D-Glucono-1,5-lactone <=> beta-D-Glucose. beta-D-Glucose + NADP+ <=> D-Glucono-1,5-lactone + NADPH + H+ (R01521, EC 1.1.1.47). Catalysed by glucose 1-dehydrogenase: LT974_10405.
* O-Phospho-L-serine <=> L-Cysteine. O-Phospho-L-serine + Hydrogen sulfide <=> L-Cysteine + Orthophosphate (R07274, EC 2.5.1.47). Catalysed by cysteine synthase: cysK, LT974_03435, LT974_09160.
* Thiamine <=> 5-(2-Hydroxyethyl)-4-methylthiazole + 4-Amino-5-hydroxymethyl-2-methylpyrimidine. Thiamine + H2O <=> 4-Amino-5-hydroxymethyl-2-methylpyrimidine + 5-(2-Hydroxyethyl)-4-methylthiazole + H+ (R02133, EC 3.5.99.2). Catalysed by thiaminase (transcriptional activator TenA): tenA (LT974_12570), tenA (LT974_15970).
* 4-Amino-5-aminomethyl-2-methylpyrimidine <=> 4-Amino-5-hydroxymethyl-2-methylpyrimidine. 4-Amino-5-aminomethyl-2-methylpyrimidine + H2O <=> 4-Amino-5-hydroxymethyl-2-methylpyrimidine + Ammonia (R09993, EC 3.5.99.2). Catalysed by thiaminase (transcriptional activator TenA): tenA.
* Thymidine <=> dTMP. ATP + Thymidine <=> ADP + dTMP (R01567, EC 2.7.1.21). Catalysed by thymidine kinase: LT974_10005.
* Thymidine <=> dTMP. dTMP + H2O <=> Thymidine + Orthophosphate (R01569, EC 3.1.3.5). Catalysed by 5'/3'-nucleotidase: surE.
* 3-Oxopimeloyl-CoA <=> Glutaryl-CoA. 3-Oxopimeloyl-CoA + CoA <=> Glutaryl-CoA + Acetyl-CoA (R05586, EC 2.3.1.16). Catalysed by acetyl-CoA acyltransferase: LT974_13590.
* Biotin <=> Biotinyl-5'-AMP. ATP + Biotin <=> Diphosphate + Biotinyl-5'-AMP (R01074, EC 6.3.4.15). Catalysed by BirA family transcriptional regulator, biotin operon repressor / biotin---[acetyl-CoA-carboxylase] ligase: LT974_11145.
* Biotinyl-5'-AMP <=> Holo-[carboxylase]. Biotinyl-5'-AMP + Apo-[carboxylase] <=> AMP + Holo-[carboxylase] (R05145, EC 6.3.4.15). Catalysed by BirA family transcriptional regulator, biotin operon repressor / biotin---[acetyl-CoA-carboxylase] ligase: LT974_11145.
* S-Adenosyl-L-homocysteine <=> S-Inosyl-L-homocysteine. S-Adenosyl-L-homocysteine + H2O <=> S-Inosyl-L-homocysteine + Ammonia (R00193, EC 3.5.4.28). Catalysed by 5-methylthioadenosine/S-adenosylhomocysteine deaminase: LT974_00530.
* 4a-Hydroxytetrahydrobiopterin <=> Dihydrobiopterin. 4a-Hydroxytetrahydrobiopterin <=> Dihydrobiopterin + H2O (R04734, EC 4.2.1.96). Catalysed by 4a-hydroxytetrahydrobiopterin dehydratase: LT974_12275.
* O-Acetyl-L-serine <=> S-Sulfo-L-cysteine. O-Acetyl-L-serine + Thiosulfate <=> S-Sulfo-L-cysteine + Acetate (R03132, EC 2.5.1.144). Catalysed by S-sulfo-L-cysteine synthase (O-acetyl-L-serine-dependent): LT974_10180.
* Naringenin <=> Naringenin 7-O-beta-D-glucoside. Naringenin 7-O-beta-D-glucoside + H2O <=> Naringenin + beta-D-Glucose (R13081, EC 3.2.1.21). Catalysed by beta-glucosidase: LT974_07460, LT974_07645.
* (S)-4-Hydroxymandelonitrile <=> Dhurrin. Dhurrin + H2O <=> (S)-4-Hydroxymandelonitrile + beta-D-Glucose (R10035, EC 3.2.1.21). Catalysed by beta-glucosidase: LT974_07460, LT974_07645.
* Molybdoenzyme molybdenum cofactor <=> Guanylyl molybdenum cofactor. Molybdoenzyme molybdenum cofactor + GTP <=> Guanylyl molybdenum cofactor + Diphosphate (R11581, EC 2.7.7.77). Catalysed by molybdenum cofactor guanylyltransferase: LT974_04395, LT974_05280.
* gamma-L-Glutamyl-L-cysteine <=> Bis-gamma-glutamylcystine. 2 gamma-L-Glutamyl-L-cysteine + NADP+ <=> Bis-gamma-glutamylcystine + NADPH + H+ (R02742, EC 1.8.1.13). Catalysed by bis-gamma-glutamylcystine reductase: LT974_01595.
* Propanoate <=> Propanoyl-CoA. ATP + Propanoate + CoA <=> ADP + Orthophosphate + Propanoyl-CoA (R00920, EC 6.2.1.13). Catalysed by acetate---CoA ligase (ADP-forming) subunit alpha: LT974_08710; acetate---CoA ligase (ADP-forming) subunit beta: LT974_08715.
* Propanoate <=> Propanoyl-CoA. ATP + Propanoate + CoA <=> AMP + Diphosphate + Propanoyl-CoA (R00925, EC 6.2.1.1). Catalysed by acetyl-CoA synthetase: LT974_03080, acs.
* myo-Inositol 4-phosphate <=> myo-Inositol. myo-Inositol 4-phosphate + H2O <=> myo-Inositol + Orthophosphate (R01186, EC 3.1.3.25). Catalysed by myo-inositol-1(or 4)-monophosphatase: LT974_10145.
* 4-Aminobutyraldehyde <=> 4-Aminobutanoate. 4-Aminobutyraldehyde + NADP+ + H2O <=> 4-Aminobutanoate + NADPH + H+ (R01986, EC 1.2.1.3). Catalysed by aldehyde dehydrogenase (NAD+): LT974_04235, LT974_08660, LT974_08835.
* 4-Aminobutyraldehyde <=> 4-Aminobutanoate. 4-Aminobutyraldehyde + NAD+ + H2O <=> 4-Aminobutanoate + NADH + H+ (R02549, EC 1.2.1.3). Catalysed by aldehyde dehydrogenase (NAD+): LT974_04235, LT974_08660, LT974_08835.
* 3,4-Dihydroxymandelaldehyde <=> 3,4-Dihydroxyphenylethyleneglycol. 3,4-Dihydroxyphenylethyleneglycol + NAD+ <=> 3,4-Dihydroxymandelaldehyde + NADH + H+ (R04880, EC 1.1.1.1). Catalysed by alcohol dehydrogenase: LT974_00780, LT974_08520.
* Creatinine <=> Creatine. Creatinine + H2O <=> Creatine (R01884, EC 3.5.2.10). Catalysed by creatinine amidohydrolase: LT974_01485.
* sn-Glycerol 3-phosphate <=> Glycerol. ATP + Glycerol <=> ADP + sn-Glycerol 3-phosphate (R00847, EC 2.7.1.30). Catalysed by glycerol kinase: glpK (LT974_11675).
* sn-Glycerol 3-phosphate <=> Glycerone phosphate. sn-Glycerol 3-phosphate + FAD <=> Glycerone phosphate + FADH2 (R00848, EC 1.1.5.3). Catalysed by glycerol-3-phosphate dehydrogenase: glpA (LT974_11670); glycerol-3-phosphate dehydrogenase subunit B: glpB (LT974_11665); glycerol-3-phosphate dehydrogenase subunit C: LT974_11660.
* 4-Deoxy-L-threo-hex-4-enopyranuronate <=> 5-Dehydro-4-deoxy-D-glucuronate (R13196, EC 4.2.99.25). Catalysed by unsaturated pyranuronate lyase: LT974_08865.
* D-Glucose 6-phosphate <=> D-Glucose. ATP + D-Glucose <=> ADP + D-Glucose 6-phosphate (R00299, EC 2.7.1.2). Catalysed by glucokinase: LT974_00835.
* D-Glucose 6-phosphate <=> D-Fructose 6-phosphate (R00771, EC 5.3.1.9). Catalysed by glucose-6-phosphate isomerase: LT974_13280.
* L-Asparagine <=> L-Aspartate. L-Asparagine + H2O <=> L-Aspartate + Ammonia (R00485, EC 3.5.1.1). Catalysed by L-asparaginase / beta-aspartyl-peptidase: LT974_12825.
* ITP <=> IDP. ITP + H2O <=> IDP + Orthophosphate (R00719, EC 3.6.1.73). Catalysed by inosine/xanthosine triphosphatase: LT974_02340.
* ITP <=> IMP. ITP + H2O <=> IMP + Diphosphate (R00720, EC 3.6.1.66). Catalysed by XTP/dITP diphosphohydrolase: rdgB.
* ITP <=> IDP. ATP + IDP <=> ADP + ITP (R00722, EC 2.7.4.6). Catalysed by nucleoside-diphosphate kinase: ndk.
* Ethanol <=> Acetaldehyde. Ethanol + NAD+ <=> Acetaldehyde + NADH + H+ (R00754, EC 1.1.1.1). Catalysed by alcohol dehydrogenase: LT974_00780, LT974_08520.
* ADP-ribose <=> D-Ribose 5-phosphate. ADP-ribose + H2O <=> AMP + D-Ribose 5-phosphate (R01054, EC 3.6.1.13, 3.6.1.-). Catalysed by ADP-ribose diphosphatase: LT974_13185, LT974_14775.
* Butanal <=> Butanoyl-CoA. Butanal + CoA + NAD+ <=> Butanoyl-CoA + NADH + H+ (R01172, EC 1.2.1.10). Catalysed by acetaldehyde dehydrogenase: LT974_08830.
* O-Acetyl-L-homoserine <=> L-Homocysteine. O-Acetyl-L-homoserine + Hydrogen sulfide <=> L-Homocysteine + Acetate (R01287, EC 2.5.1.49). Catalysed by O-acetylhomoserine (thiol)-lyase: LT974_00145, LT974_00155.
* D-Xylose <=> D-Xylonolactone. D-Xylose + NAD+ <=> D-Xylonolactone + NADH + H+ (R01429, EC 1.1.1.121, 1.1.1.175). Catalysed by D-xylose 1-dehydrogenase (NADP+, D-xylono-1,5-lactone-forming): LT974_09420.
* D-Xylonate <=> 2-Dehydro-3-deoxy-D-xylonate. D-Xylonate <=> 2-Dehydro-3-deoxy-D-xylonate + H2O (R02429, EC 4.2.1.82). Catalysed by D-xylonate dehydratase: LT974_08035.
* 2-Dehydro-3-deoxy-D-xylonate <=> 2,5-Dioxopentanoate. 2-Dehydro-3-deoxy-D-xylonate <=> 2,5-Dioxopentanoate + H2O (R09186, EC 4.2.1.141). Catalysed by 2-dehydro-3-deoxy-D-arabinonate dehydratase: LT974_08040.
* D-Xylose <=> D-Xylonolactone. D-Xylose + NADP+ <=> D-Xylonolactone + NADPH + H+ (R01430, EC 1.1.1.179). Catalysed by D-xylose 1-dehydrogenase (NADP+, D-xylono-1,5-lactone-forming): LT974_09420.
* D-Xylose <=> D-Xylono-1,4-lactone. D-Xylose + NADP+ <=> D-Xylono-1,4-lactone + NADPH + H+ (R12643, EC 1.1.1.424). Catalysed by D-xylose 1-dehydrogenase (NADP+, D-xylono-1,4-lactone-forming): LT974_07990.
* Cob(I)alamin <=> Cobamide coenzyme. ATP + Cob(I)alamin <=> Triphosphate + Cobamide coenzyme (R01492, EC 2.5.1.17). Catalysed by cob(I)alamin adenosyltransferase: LT974_11220; cob(I)alamin adenosyltransferase: LT974_11335.
* Deoxycytidine <=> dCMP. dCMP + H2O <=> Deoxycytidine + Orthophosphate (R01664, EC 3.1.3.5). Catalysed by 5'/3'-nucleotidase: surE.
* Pyridoxal <=> Pyridoxine. Pyridoxine + NADP+ <=> Pyridoxal + NADPH + H+ (R01708, EC 1.1.1.65). Catalysed by pyridoxine 4-dehydrogenase: LT974_01240.
* O-Acetyl-L-homoserine <=> L-Homoserine. Acetyl-CoA + L-Homoserine <=> CoA + O-Acetyl-L-homoserine (R01776, EC 2.3.1.31). Catalysed by homoserine O-acetyltransferase/O-succinyltransferase: metX.
* O-Acetyl-L-homoserine <=> L-Homocysteine. O-Acetyl-L-homoserine + Thiosulfate + Thioredoxin + H+ <=> L-Homocysteine + Sulfite + Thioredoxin disulfide + Acetate (R02026). Catalysed by cystathionine gamma-synthase: LT974_09225; O-acetylhomoserine (thiol)-lyase: LT974_00145, LT974_00155.
* Imidazole-4-acetaldehyde <=> Imidazole-4-acetate. Imidazole-4-acetaldehyde + NAD+ + H2O <=> Imidazole-4-acetate + NADH + H+ (R04065, EC 1.2.1.3). Catalysed by aldehyde dehydrogenase (NAD+): LT974_04235, LT974_08660, LT974_08835.
* Nicotinamide-beta-riboside <=> Nicotinamide D-ribonucleotide. Nicotinamide D-ribonucleotide + H2O <=> Nicotinamide-beta-riboside + Orthophosphate (R02323, EC 3.1.3.5). Catalysed by 5'/3'-nucleotidase: surE.
* Nicotinamide D-ribonucleotide <=> NAD+. ATP + Nicotinamide D-ribonucleotide <=> Diphosphate + NAD+ (R00137, EC 2.7.7.1). Catalysed by nicotinamide-nucleotide adenylyltransferase: LT974_01645, LT974_02270.
* Nicotinamide D-ribonucleotide <=> Nicotinate D-ribonucleotide. Nicotinamide D-ribonucleotide + H2O <=> Nicotinate D-ribonucleotide + Ammonia (R02322, EC 3.5.1.42). Catalysed by nicotinamide-nucleotide amidase: LT974_02570.
* Deoxycytidine <=> Deoxyuridine. Deoxycytidine + H2O <=> Deoxyuridine + Ammonia (R02485, EC 3.5.4.5). Catalysed by cytidine deaminase: cdd.
* Deoxyuridine <=> dUMP. ATP + Deoxyuridine <=> ADP + dUMP (R02099, EC 2.7.1.21). Catalysed by thymidine kinase: LT974_10005.
* Deoxyuridine <=> dUMP. dUMP + H2O <=> Deoxyuridine + Orthophosphate (R02102, EC 3.1.3.5). Catalysed by 5'/3'-nucleotidase: surE.
* Deoxyuridine <=> Uracil. Deoxyuridine + Orthophosphate <=> Uracil + 2-Deoxy-D-ribose 1-phosphate (R02484, EC 2.4.2.3). Catalysed by uridine phosphorylase: LT974_04970.
* (R)-S-Lactoylglutathione <=> Methylglyoxal. (R)-S-Lactoylglutathione <=> Glutathione + Methylglyoxal (R02530, EC 4.4.1.5). Catalysed by lactoylglutathione lyase: LT974_07285, LT974_08820.
* beta-D-Fructose 6-phosphate <=> alpha-D-Glucose 6-phosphate. alpha-D-Glucose 6-phosphate <=> beta-D-Fructose 6-phosphate (R02740, EC 5.3.1.9). Catalysed by glucose-6-phosphate isomerase: LT974_13280.
* 2-Deoxy-D-ribose 1-phosphate <=> 2-Deoxy-D-ribose 5-phosphate (R02749, EC 5.4.2.7). Catalysed by phosphopentomutase: LT974_04940.
* 2-Deoxy-D-ribose 5-phosphate <=> D-Glyceraldehyde 3-phosphate. 2-Deoxy-D-ribose 5-phosphate <=> D-Glyceraldehyde 3-phosphate + Acetaldehyde (R01066, EC 4.1.2.4). Catalysed by deoxyribose-phosphate aldolase: deoC (LT974_12755).
* 3-Oxoacyl-[acyl-carrier protein] <=> (3R)-3-Hydroxyacyl-[acyl-carrier protein]. (3R)-3-Hydroxyacyl-[acyl-carrier protein] + NADP+ <=> 3-Oxoacyl-[acyl-carrier protein] + NADPH + H+ (R02767, EC 1.1.1.100). Catalysed by 3-oxoacyl-[acyl-carrier protein] reductase: LT974_07960, LT974_08135, LT974_08450, LT974_08905.
* XTP <=> Xanthosine 5'-phosphate. XTP + H2O <=> Xanthosine 5'-phosphate + Diphosphate (R02720, EC 3.6.1.66). Catalysed by XTP/dITP diphosphohydrolase: rdgB.
* O-Acetyl-L-homoserine <=> L-Cystathionine. O-Acetyl-L-homoserine + L-Cysteine <=> L-Cystathionine + Acetate (R03217, EC 2.5.1.48). Catalysed by cystathionine gamma-synthase: LT974_09225.
* 4-Trimethylammoniobutanal <=> 4-Trimethylammoniobutanoate. 4-Trimethylammoniobutanal + NAD+ + H2O <=> 4-Trimethylammoniobutanoate + NADH + H+ (R03283, EC 1.2.1.3). Catalysed by aldehyde dehydrogenase (NAD+): LT974_04235, LT974_08660, LT974_08835.
* 3'-AMP <=> Adenosine. 3'-AMP + H2O <=> Adenosine + Orthophosphate (R01562, EC 3.1.3.6). Catalysed by 5'/3'-nucleotidase: surE.
* 3'-UMP <=> Uridine. 3'-UMP + H2O <=> Uridine + Orthophosphate (R01877, EC 3.1.3.6). Catalysed by 5'/3'-nucleotidase: surE.
* Carbamate <=> Carbamoyl phosphate. ATP + Carbamate <=> ADP + Carbamoyl phosphate (R01395, EC 2.7.2.2, 6.3.5.5). Catalysed by carbamate kinase: LT974_14980; carbamoyl-phosphate synthase large subunit: carB; carbamoyl-phosphate synthase small subunit: carA.
* L-Selenocysteine <=> L-Alanine + Hydrogen selenide. L-Selenocysteine + Reduced acceptor <=> Hydrogen selenide + L-Alanine + Acceptor (R03599, EC 4.4.1.16). Catalysed by cysteine desulfurase / selenocysteine lyase: LT974_00375, LT974_15785, LT974_16590.
* Glutaminyl-tRNA <=> L-Glutamyl-tRNA(Gln). Glutaminyl-tRNA + L-Glutamate + Orthophosphate + ADP <=> L-Glutamyl-tRNA(Gln) + L-Glutamine + ATP + H2O (R03905, EC 6.3.5.7). Catalysed by aspartyl-tRNA(Asn)/glutamyl-tRNA(Gln) amidotransferase subunit A: gatA (LT974_05100); aspartyl-tRNA(Asn)/glutamyl-tRNA(Gln) amidotransferase subunit B: gatB (LT974_02455); aspartyl-tRNA(Asn)/glutamyl-tRNA(Gln) amidotransferase subunit C: gatC (LT974_05105); glutamyl-tRNA(Gln) amidotransferase subunit E: gatE (LT974_07505); glutamyl-tRNA(Gln) amidotransferase subunit D: gatD (LT974_12685).
* 3'-CMP <=> Cytidine. 3'-CMP + H2O <=> Cytidine + Orthophosphate (R02370, EC 3.1.3.6). Catalysed by 5'/3'-nucleotidase: surE.
* 3-(3-Hydroxyphenyl)propanoic acid <=> 3-(2,3-Dihydroxyphenyl)propanoate. 3-(3-Hydroxyphenyl)propanoic acid + Oxygen + NADH + H+ <=> 3-(2,3-Dihydroxyphenyl)propanoate + H2O + NAD+ (R06786, EC 1.14.13.127). Catalysed by 3-(3-hydroxy-phenyl)propionate hydroxylase: LT974_08805.
* 5-Hydroxyindoleacetaldehyde <=> 5-Hydroxyindoleacetate. 5-Hydroxyindoleacetaldehyde + NAD+ + H2O <=> 5-Hydroxyindoleacetate + H+ + NADH (R04903, EC 1.2.1.3). Catalysed by aldehyde dehydrogenase (NAD+): LT974_04235, LT974_08660, LT974_08835.
* L-Selenocysteine <=> L-Selenocystathionine. O-Phosphorylhomoserine + L-Selenocysteine <=> L-Selenocystathionine + Orthophosphate (R04944, EC 2.5.1.48). Catalysed by cystathionine gamma-synthase: LT974_09225.
* Selenohomocysteine <=> L-Selenomethionine. Selenohomocysteine + 5-Methyltetrahydropteroyltri-L-glutamate <=> L-Selenomethionine + Tetrahydropteroyltri-L-glutamate (R09365, EC 2.1.1.14). Catalysed by 5-methyltetrahydropteroyltriglutamate--homocysteine methyltransferase: LT974_10865, LT974_10870, LT974_12190.
* L-Selenomethionine <=> Selenomethionyl-tRNA(Met). ATP + L-Selenomethionine + tRNA(Met) <=> AMP + Diphosphate + Selenomethionyl-tRNA(Met) (R04773, EC 6.1.1.10). Catalysed by methionyl-tRNA synthetase: metG (LT974_02385).
* L-Selenocysteine <=> L-Selenocystathionine. O-Succinyl-L-homoserine + L-Selenocysteine <=> L-Selenocystathionine + Succinate (R04946, EC 2.5.1.48). Catalysed by cystathionine gamma-synthase: LT974_09225.
* Guanosine 3'-phosphate <=> Guanosine. Guanosine 3'-phosphate + H2O <=> Guanosine + Orthophosphate (R02148, EC 3.1.3.6). Catalysed by 5'/3'-nucleotidase: surE.
* trans-3-Chloroacrylic acid <=> trans-3-Chloroallyl aldehyde. trans-3-Chloroallyl aldehyde + H2O <=> trans-3-Chloroacrylic acid + 2 H+ (R05237, EC 1.2.1.3). Catalysed by aldehyde dehydrogenase (NAD+): LT974_04235, LT974_08660, LT974_08835.
* trans-3-Chloroallyl aldehyde <=> trans-3-Chloro-2-propene-1-ol. trans-3-Chloro-2-propene-1-ol + NAD+ <=> trans-3-Chloroallyl aldehyde + NADH + H+ (R05233, EC 1.1.1.1). Catalysed by alcohol dehydrogenase: LT974_00780, LT974_08520.
* cis-3-Chloroacrylic acid <=> cis-3-Chloroallyl aldehyde. cis-3-Chloroallyl aldehyde + H2O <=> cis-3-Chloroacrylic acid + 2 H+ (R05238, EC 1.2.1.3). Catalysed by aldehyde dehydrogenase (NAD+): LT974_04235, LT974_08660, LT974_08835.
* cis-3-Chloroallyl aldehyde <=> cis-3-Chloro-2-propene-1-ol. cis-3-Chloro-2-propene-1-ol + NAD+ <=> cis-3-Chloroallyl aldehyde + NADH + H+ (R05234, EC 1.1.1.1). Catalysed by alcohol dehydrogenase: LT974_00780, LT974_08520.
* Chloroacetic acid <=> Chloroacetaldehyde. Chloroacetaldehyde + NAD+ + H2O <=> Chloroacetic acid + NADH + H+ (R05286, EC 1.2.1.3). Catalysed by aldehyde dehydrogenase (NAD+): LT974_04235, LT974_08660, LT974_08835.
* Chloroacetic acid <=> Glycolate. Chloroacetic acid + H2O <=> Glycolate + Hydrochloric acid (R05287, EC 3.8.1.2). Catalysed by 2-haloacid dehalogenase: LT974_05465.
* 4-Chlorocatechol <=> 5-Chloro-2-hydroxymuconic semialdehyde. 4-Chlorocatechol + Oxygen <=> 5-Chloro-2-hydroxymuconic semialdehyde (R05406, EC 1.13.11.2). Catalysed by catechol 2,3-dioxygenase: LT974_01970.
* Cobalt-precorrin 3 <=> Cobalt-precorrin 4. Cobalt-precorrin 3 + S-Adenosyl-L-methionine <=> Cobalt-precorrin 4 + S-Adenosyl-L-homocysteine (R05809, EC 2.1.1.131). Catalysed by precorrin-3B C17-methyltransferase / cobalt-factor III methyltransferase: LT974_11260, cobJ.
* L-Allothreonine <=> Glycine. L-Allothreonine <=> Glycine + Acetaldehyde (R06171, EC 4.1.2.48). Catalysed by threonine aldolase: LT974_00485.
* (R)-Lipoate <=> Lipoyl-AMP. ATP + (R)-Lipoate <=> Diphosphate + Lipoyl-AMP (R07770, EC 6.3.1.20). Catalysed by lipoate---protein ligase: LT974_01800.
* Linamarin <=> Acetone cyanohydrin. Linamarin + H2O <=> Acetone cyanohydrin + beta-D-Glucose (R10040, EC 3.2.1.21). Catalysed by beta-glucosidase: LT974_07460, LT974_07645.
* (S)-2-Aminobutanoate <=> 2-Oxobutanoate. (S)-2-Aminobutanoate + 2-Oxoglutarate <=> 2-Oxobutanoate + L-Glutamate (R10991, EC 2.6.1.42). Catalysed by branched-chain amino acid aminotransferase: LT974_02650, LT974_13865.
* (R)-Lipoate <=> Enzyme N6-(lipoyl)lysine. ATP + (R)-Lipoate + [Lipoyl-carrier protein]-L-lysine <=> Protein N6-(lipoyl)lysine + AMP + Diphosphate (R11143, EC 6.3.1.20). Catalysed by lipoate---protein ligase: LT974_01800.
* (R)-Lipoate <=> Lipoylprotein. ATP + (R)-Lipoate + Glycine cleavage system H <=> Lipoylprotein + AMP + Diphosphate (R12433, EC 6.3.1.20). Catalysed by lipoate---protein ligase: LT974_01800.
* Dihydrolipoate <=> Dihydrolipoyl-AMP. ATP + Dihydrolipoate <=> Dihydrolipoyl-AMP + Diphosphate (R12434). Catalysed by lipoate---protein ligase: LT974_01800.
* Daidzin <=> Daidzein. Daidzin + H2O <=> Daidzein + beta-D-Glucose (R13051, EC 3.2.1.21). Catalysed by beta-glucosidase: LT974_07460, LT974_07645.

Other genes on the map:
* ahaH (LT974_13965): ATP synthase archaeal subunit H [K02107]
* LT974_13995: ATP synthase subunit A [K02117; EC 7.1.2.2, 7.2.2.1]
* LT974_14000: ATP synthase subunit B [K02118]
* LT974_13985: V-type ATP synthase subunit C [K02119]
* LT974_14005: V-type ATP synthase subunit D [K02120]
* LT974_13980: V-type ATP synthase subunit E [K02121]
* LT974_13990: V-type ATP synthase subunit F [K02122]
* LT974_13970: V-type ATP synthase subunit I [K02123]
* LT974_13975: F0F1 ATP synthase subunit C [K02124]
* ctaD (LT974_03230): cytochrome c oxidase subunit I [K02274; EC 7.1.1.9]
* LT974_05310: cbb3-type cytochrome c oxidase subunit I [K02274; EC 7.1.1.9]
* LT974_14115: cbb3-type cytochrome c oxidase subunit I [K02274; EC 7.1.1.9]
* coxB (LT974_03195): cytochrome c oxidase subunit II [K02275; EC 7.1.1.9]
* LT974_03205: heme-copper oxidase subunit III [K02276; EC 7.1.1.9]
* LT974_08200: 2Fe-2S iron-sulfur cluster binding domain-containing protein [K02639]
* LT974_03590: FAD-dependent oxidoreductase [K03885; EC 1.6.5.9]
* LT974_04980: FAD-dependent oxidoreductase [K03885; EC 1.6.5.9]
* LT974_15360: DoxX family protein [K16937; EC 1.8.5.2]
* LT974_15515: DoxX family protein [K16937; EC 1.8.5.2]
* LT974_02970: glucose 1-dehydrogenase [K22969; EC 1.1.1.47]

Name of this pathway: Metabolic pathways - Halobacterium noricense
KEGG pathway hno01100

Modules complete in this genome:
* Valine/isoleucine biosynthesis, pyruvate => valine / 2-oxobutanoate => isoleucine (M00019)
* Tryptophan biosynthesis, chorismate => tryptophan (M00023)
* C10-C20 isoprenoid biosynthesis, bacteria (M00364)
* C10-C20 isoprenoid biosynthesis, archaea (M00365)
* De novo purine biosynthesis, PRPP + glutamine => IMP (M00048)
* Adenine ribonucleotide biosynthesis, IMP => ADP,ATP (M00049)
* De novo pyrimidine biosynthesis, glutamine (+ PRPP) => UMP (M00051)
* Pyrimidine ribonucleotide biosynthesis, UMP => UDP/UTP,CDP/CTP (M00052)
* beta-Oxidation, acyl-CoA synthesis (M00086)
* Histidine degradation, histidine => N-formiminoglutamate => glutamate (M00045)
* Succinate dehydrogenase, prokaryotes (M00149)
* Citrate cycle, first carbon oxidation, oxaloacetate => 2-oxoglutarate (M00010)
* Citrate cycle, second carbon oxidation, 2-oxoglutarate => oxaloacetate (M00011)
* Glyoxylate cycle (M00012)
* Glycolysis, core module involving three-carbon compounds (M00002)
* Gluconeogenesis, oxaloacetate => fructose-6P (M00003)
* PRPP biosynthesis, ribose-5P => PRPP (M00005)
* Pentose phosphate pathway, oxidative phase, glucose-6P => ribulose-5P (M00006)
* Citrate cycle (TCA cycle, Krebs cycle) (M00009)
* Proline biosynthesis, glutamate => proline (M00015)
* Threonine biosynthesis, aspartate => homoserine => threonine (M00018)
* F420 biosynthesis, archaea (M00378)
* Propanoyl-CoA metabolism, propanoyl-CoA => succinyl-CoA (M00741)
* Ornithine biosynthesis, mediated by LysW, glutamate => ornithine (M00763)
* Isoleucine biosynthesis, pyruvate => 2-oxobutanoate (M00535)
* Cytochrome c oxidase, prokaryotes (M00155)
* Glycine cleavage system (M00621)
* Assimilatory nitrate reduction, nitrate => ammonia (M00531)
* Isoleucine biosynthesis, threonine => 2-oxobutanoate => isoleucine (M00570)
* V/A-type ATPase, prokaryotes (M00159)
* Leucine biosynthesis, 2-oxoisovalerate => 2-oxoisocaproate (M00432)
* CAM (Crassulacean acid metabolism), dark (M00168)
* Pyruvate oxidation, pyruvate => acetyl-CoA (M00307)
* C5 isoprenoid biosynthesis, mevalonate pathway, archaea (M00849)
* Arginine biosynthesis, ornithine => arginine (M00844)
* Heme biosynthesis, archaea, siroheme => heme (M00847)
* dTDP-L-Rha biosynthesis, Glc-1P => dTDP-L-Rha (M00793)
* Molybdenum cofactor biosynthesis, GTP => molybdenum cofactor (M00880)
* Coenzyme A biosynthesis, archaea, 2-oxoisovalerate => 4-phosphopantoate => CoA (M00914)
* Pentose bisphosphate pathway (nucleoside degradation), archaea, nucleoside/NMP => 3-PGA/glycerone phosphate (M00968)
* Pyridoxal phosphate biosynthesis, R5P + glyceraldehyde-3P + glutamine => pyridoxal-P (M00916)
* Thiamine biosynthesis, archaea, AIR (+ NAD+) => TMP/TPP (M00896)
* Bacterioruberin biosynthesis, archaea, lycopene => bacterioruberin (M01041)

Related pathways:
* Glycolysis / Gluconeogenesis; Citrate cycle (TCA cycle); Pentose phosphate pathway; Pentose and glucuronate interconversions; Fructose and mannose metabolism; Galactose metabolism; Ascorbate and aldarate metabolism; Fatty acid biosynthesis; Fatty acid degradation; Steroid biosynthesis; Ubiquinone and other terpenoid-quinone biosynthesis; Oxidative phosphorylation; Arginine biosynthesis; Purine metabolism; Pyrimidine metabolism; Alanine, aspartate and glutamate metabolism; Glycine, serine and threonine metabolism; Monobactam biosynthesis; Cysteine and methionine metabolism; Valine, leucine and isoleucine degradation; Valine, leucine and isoleucine biosynthesis; Lysine biosynthesis; Lysine degradation; Arginine and proline metabolism; Carbapenem biosynthesis; Histidine metabolism; Tyrosine metabolism; Phenylalanine metabolism; Chlorocyclohexane and chlorobenzene degradation; Benzoate degradation; Tryptophan metabolism; Phenylalanine, tyrosine and tryptophan biosynthesis; Novobiocin biosynthesis; beta-Alanine metabolism; Selenocompound metabolism; Cyanoamino acid metabolism; D-Amino acid metabolism; Glutathione metabolism; Starch and sucrose metabolism; Amino sugar and nucleotide sugar metabolism; Streptomycin biosynthesis; Polyketide sugar unit biosynthesis; Acarbose and validamycin biosynthesis; Teichoic acid biosynthesis; Glycerolipid metabolism; Inositol phosphate metabolism; Glycerophospholipid metabolism; alpha-Linolenic acid metabolism; Pyruvate metabolism; Dioxin degradation; Xylene degradation; Chloroalkane and chloroalkene degradation; Naphthalene degradation; Aminobenzoate degradation; Glyoxylate and dicarboxylate metabolism; Propanoate metabolism; Styrene degradation; Butanoate metabolism; C5-Branched dibasic acid metabolism; One carbon pool by folate; Methane metabolism; Carbon fixation by Calvin cycle; Other carbon fixation pathways; Thiamine metabolism; Riboflavin metabolism; Vitamin B6 metabolism; Nicotinate and nicotinamide metabolism; Pantothenate and CoA biosynthesis; Biotin metabolism; Lipoic acid metabolism; Folate biosynthesis; Porphyrin metabolism; Terpenoid backbone biosynthesis; Carotenoid biosynthesis; Pinene, camphor and geraniol degradation; Sesquiterpenoid and triterpenoid biosynthesis; Nitrogen metabolism; Sulfur metabolism; Degradation of flavonoids; Biosynthesis of various plant secondary metabolites; Biosynthesis of siderophore group nonribosomal peptides
